A KEGG organism pathway
Organism: Anopheles coustani (Eukaryotes > Animals > Insects > Diptera)
The steps and any description are KEGG's general ones. This genome's genes are matched to them by orthology.
Only part of this genome's gene assignments is listed here.

[Reactions]
* 6-Hydroxyhexanoic acid => Adipate semialdehyde. 6-Hydroxyhexanoic acid + NADP+ <=> Adipate semialdehyde + NADPH + H+ (R05231, EC 1.1.1.2). Catalysed by alcohol dehydrogenase (NADP+): 131261534.
* 1-Hydroxymethylnaphthalene => 1-Naphthaldehyde. 1-Hydroxymethylnaphthalene + NAD+ <=> 1-Naphthaldehyde + NADH + H+ (R06917, EC 1.1.1.1). Catalysed by S-(hydroxymethyl)glutathione dehydrogenase / alcohol dehydrogenase: Fdh (131259852).
* (2-Naphthyl)methanol => 2-Naphthaldehyde. (2-Naphthyl)methanol + NAD+ <=> 2-Naphthaldehyde + NADH + H+ (R06927, EC 1.1.1.1). Catalysed by S-(hydroxymethyl)glutathione dehydrogenase / alcohol dehydrogenase: Fdh.

Name of this pathway: Degradation of aromatic compounds - Anopheles coustani
KEGG pathway acos01220
Class: Pathway map
